One subsystem of 1496.3075.PATRIC.KEGGprot.bhi (csbl/cdifficile_diet_interactions), a genome-scale metabolic model of an organism or community that the file does not name: 15 reactions and 30 genes.
The model file names no subsystems; reactions are grouped by the subsystem or pathway that their identifiers have in BiGG, VMH, KEGG or MetaCyc, so a group may be only a fragment of its pathway.
The model names genes by KEGG entries, such as cdc:CD196_1725. These are probably homologs, not this organism's own genes.

reaction | equation | compartment | EC | gene rule | PMID
R06088 | Sucrose + H2O ⇌ ALPHA-D-GLUCOSE + FRUCTOSE | cytosol | 3.2.1.20, 3.2.1.26, 3.2.1.48 | cdc:CD196_1725 or bif:N288_07385 | -
Maltose-6'-phosphate 6-phosphoglucohydrolase | maltose-6-phosphate + H2O ⇌ ALPHA-D-GLUCOSE + 6-O-phosphonato-alpha-D-glucopyranose | cytosol | 3.2.1.122 | cdf:CD630_30600 or cdf:CD630_08640 or elp:P12B_c3817 or cdf:CD630_25090 | -
Alpha,Alpha-Trehalose-6-Phosphate Phosphoglucohydrolase | Trehalose 6-phosphate + H2O ⇌ ALPHA-D-GLUCOSE + 6-O-phosphonato-alpha-D-glucopyranose | cytosol | 3.2.1.122 | cdf:CD630_30600 or cdf:CD630_30910 or csr:Cspa_c24090 or cdf:CD630_08640 or elp:P12B_c3817 or cdf:CD630_25090 | -
maltose glucohydrolase | Maltose + H2O ⇌ 2 ALPHA-D-GLUCOSE | cytosol | 3.2.1.20 | bif:N288_07385 | -
Maltose:phosphate 1-beta-D-glucosyltransferase | beta-D-Glucose 1-phosphate + ALPHA-D-GLUCOSE → Phosphate + Maltose | cytosol | 2.4.1.8 | cdf:CD630_21880 | -
Protein-N(pai)-phosphohistidine:sugar N(pai)-phosphotransferase | Maltose + Protein N-pros-phosphohistidine ⇌ maltose-6-phosphate + Protein histidine | cytosol | 2.7.1.69 | cdf:CD630_31030 or cdc:CD196_2357 or cdf:CD630_30610 or pdc:CDIF630_03341 or cdf:CD630_25100 | -
R06212 | Sucrose + Protein N-pros-phosphohistidine ⇌ 6-Phosphosucrose + Protein histidine | cytosol | 2.7.1.69 | rum:CK1_30570 or cac:CA_C0423 or lam:LA2_02070 or lack:FLP15_11705 or tsg:HLK68_05935 or arf:AR1Y2_1023 | -
Beta-Fructofuranosidase | 6-Phosphosucrose + H2O ⇌ D-glucose-6-phosphate + D-Fructose | cytosol | 3.2.1.26 | cdc:CD196_1725 | -
rxn11965 | TRHL + Protein N-pros-phosphohistidine ⇌ Trehalose 6-phosphate + Protein histidine | cytosol | 2.7.1.69 | cdf:CD630_31030 or cpas:Clopa_0496 or cdc:CD196_2357 or lali:LA20249_07655 or pdc:CDIF630_03341 | -
Hexokinase | ATP + FRUCTOSE ⇌ ADP + H+ + 6-O-phosphonato-beta-D-fructofuranose | cytosol | 2.7.1.1, 2.7.1.4 | cdc:CD196_1726 | -
Adenosine Diphosphate Glucose Pyrophosphorylase | Glucose-1-phosphate + ATP → ADPglucose + PPi | cytosol | 2.7.7.27 | cdf:CD630_08820 or cdf:CD630_08830 | -
1,4-alpha-D-Glucan:orthophosphate alpha-D-glucosyltransferase | Amylose + Glucose-1-phosphate ⇌ Starch + Phosphate | cytosol | 2.4.1.1 | pdc:CDIF630_01005 or theu:HPC62_18380 | -
D-Glucoside glucohydrolase | D-Glucoside + H2O ⇌ ROH + D-Glucose | cytosol | 3.2.1.21 | now:GBF35_11770 | -
Cellobiose Glucohydrolase | CELB + H2O ⇌ 2 beta-D-Glucose | cytosol | 3.2.1.21 | now:GBF35_11770 | -
beta-D-Glucose 1-phosphate 1,6-phosphomutase | beta-D-Glucose 1-phosphate ⇌ beta-D-Glucose 6-phosphate | cytosol | 5.4.2.6 | cbe:Cbei_1772 or cdf:CD630_21890 | -

Genes: cdc:CD196_1725, bif:N288_07385, cdf:CD630_08820, cdf:CD630_08830, pdc:CDIF630_01005, theu:HPC62_18380, cdf:CD630_30600, cdf:CD630_08640, elp:P12B_c3817, cdf:CD630_25090, cdf:CD630_30910, csr:Cspa_c24090, rum:CK1_30570, cac:CA_C0423, lam:LA2_02070, lack:FLP15_11705, tsg:HLK68_05935, arf:AR1Y2_1023, cdf:CD630_21880, now:GBF35_11770, cdf:CD630_31030, cpas:Clopa_0496, cdc:CD196_2357, lali:LA20249_07655, pdc:CDIF630_03341, cdf:CD630_30610, cdf:CD630_25100, cbe:Cbei_1772, cdf:CD630_21890, cdc:CD196_1726

Subsystem: Starch and sucrose metabolism